One subsystem of model (lasillje/MSC-Thermo), a genome-scale metabolic model of an organism or community that the file does not name: 5 reactions.
The model file names no subsystems; reactions are grouped by the subsystem or pathway that their identifiers have in BiGG, VMH, KEGG or MetaCyc, so a group may be only a fragment of its pathway.

reaction | equation | compartment | EC | gene rule | PMID
ACALDi | Acetaldehyde + CoA + NAD+ <=> Acetyl-CoA + NADH + H+ | cytosol | - | - | -
Acetyl-CoA synthetase | Acetate + ATP C10H12N5O13P3 + CoA <=> Acetyl-CoA + AMP C10H12N5O7P + Diphosphate + 0.88946 H+ | cytosol | 6.2.1.1 | - | -
Pyruvate formate lyase | CoA + Pyruvate <=> Acetyl-CoA + Formate | cytosol | 2.3.1.54 | - | -
Phosphotransacetylase | Acetyl-CoA + Phosphate <=> Acetyl phosphate + CoA | cytosol | 2.3.1.8 | - | -
Acetate kinase | Acetate + ATP C10H12N5O13P3 <=> Acetyl phosphate + ADP C10H12N5O10P2 | cytosol | 2.7.2.1, 2.7.2.15 | - | -

Subsystem: Pyruvate metabolism